Anthocyanin biosynthesis in Levilactobacillus brevis ATCC 14869 = DSM 20054
Subsystem of Lactobacillus brevis ATCC 14869 (Tjmoutinho/Lactobacillus), a genome-scale metabolic model of Levilactobacillus brevis ATCC 14869 = DSM 20054. It holds 6 reactions and 1 gene.
The model file names no subsystems; reactions are grouped by the subsystem or pathway that their identifiers have in BiGG, VMH, KEGG or MetaCyc, so a group may be only a fragment of its pathway.

1. hydroxycinnamoyl-CoA:anthocyanidin 3,5-diglucoside 5-O-glucoside-6'''-O-hydroxycinnamoyltransferase, EC 2.3.1.153
   4-Coumaroyl-CoA + Pelargonin <=> CoA + Pelargonidin 3-O-beta-D-glucoside 5-O-(6-coumaroyl-beta-D-glucoside)  (cytosol)
   Genes: 649758_._3_._peg_._1580

2. hydroxycinnamoyl-CoA:anthocyanidin 3,5-diglucoside 5-O-glucoside-6'''-O-hydroxycinnamoyltransferase, EC 2.3.1.153
   Caffeoyl-CoA + Cyanin <=> CoA + Cyanidin 3-glucoside 5-caffeoylglucoside  (cytosol)
   Genes: 649758_._3_._peg_._1580

3. hydroxycinnamoyl-CoA:anthocyanidin 3,5-diglucoside 5-O-glucoside-6'''-O-hydroxycinnamoyltransferase, EC 2.3.1.153
   Caffeoyl-CoA + Delphin <=> CoA + Delphinidin 3-glucoside 5-caffoyl-glucoside  (cytosol)
   Genes: 649758_._3_._peg_._1580

4. hydroxycinnamoyl-CoA:anthocyanidin 3,5-diglucoside 5-O-glucoside-6'''-O-hydroxycinnamoyltransferase, EC 2.3.1.153
   4-Coumaroyl-CoA + Delphin <=> CoA + Delphinidin 3-O-beta-D-glucoside 5-O-(6-coumaroyl-beta-D-glucoside)  (cytosol)
   Genes: 649758_._3_._peg_._1580

5. hydroxycinnamoyl-CoA:anthocyanidin 3,5-diglucoside 5-O-glucoside-6'''-O-hydroxycinnamoyltransferase, EC 2.3.1.153
   Caffeoyl-CoA + Pelargonin <=> CoA + Pelargonidin 3-glucoside 5-caffeoylglucoside  (cytosol)
   Genes: 649758_._3_._peg_._1580

6. hydroxycinnamoyl-CoA:anthocyanidin 3,5-diglucoside 5-O-glucoside-6'''-O-hydroxycinnamoyltransferase, EC 2.3.1.153
   4-Coumaroyl-CoA + Cyanin <=> CoA + Cyanidin 3-O-beta-D-glucoside 5-O-(6-coumaroyl-beta-D-glucoside)  (cytosol)
   Genes: 649758_._3_._peg_._1580